Nucleotide Metabolism in Anaerotignum propionicum DSM 1682 X2
Subsystem of EMBL GEMs Anaerotignum propionicum DSM 1682 X2, a genome-scale metabolic model of Anaerotignum propionicum DSM 1682 X2. It holds 4 reactions and 4 genes.
The model file names no subsystems; reactions are grouped by the subsystem or pathway that their identifiers have in BiGG, VMH, KEGG or MetaCyc, so a group may be only a fragment of its pathway.

1. Adenylate kinase (Inorganic triphosphate) (ADK2), EC 2.7.4.3
   AMP + Inorganic triphosphate ⇌ ADP + Diphosphate  (cytosol)
   Genes: WP_066047627.1

2. CMP deaminase (CMPDAi), EC 3.5.4.12
   CMP + H+ + H2O → Ammonium + UMP  (cytosol)
   Genes: WP_066053659.1

3. CTP synthase  NH3 (CTPS1), EC 6.3.4.2
   ATP + Ammonium + UTP → ADP + CTP + 2 H+ + Phosphate  (cytosol)
   Genes: WP_066052800.1

4. 5-Methylcytosine aminohydrolase (MCSNAH), EC 3.5.4.1
   H+ + H2O + 5-Methylcytosine ⇌ Ammonium + Thymine  (cytosol)
   Genes: WP_072743363.1